A KEGG organism pathway
Organism: Burkholderia pseudomallei MSHR511 (Prokaryotes > Bacteria > Betaproteobacteria > Burkholderia)
Genes are placed on KEGG's reference pathway by orthology. The organism may not use every step.

Genes
  BBQ_1734: bacterial extracellular solute-binding s, 3 family protein [K02424]
  rpoN (BBQ_2872): RNA polymerase sigma-54 factor [K03092]
  BBQ_3: RNA polymerase sigma factor, FliA/WhiG family protein [K02405]
  flgL (BBQ_3148): flagellar hook-associated protein 3 [K02397]
  flgK (BBQ_3149): flagellar hook-associated protein FlgK [K02396]
  flgJ (BBQ_3151): flagellar rod assembly protein/muramidase FlgJ [K02395]
  BBQ_3152: flagellar P-ring family protein [K02394]
  BBQ_3153: flagellar L-ring family protein [K02393]
  flgF (BBQ_3154): flagellar basal-body rod protein FlgF [K02392]
  flgF (BBQ_3155): flagellar basal-body rod protein FlgF [K02391]
  BBQ_3156: flagellar hook-basal body family protein [K02390]
  BBQ_3157: flagellar hook capping - N-terminal region family protein [K02389]
  flgC (BBQ_3158): flagellar basal-body rod protein FlgC [K02388]
  flgB (BBQ_3159): flagellar basal-body rod protein FlgB [K02387]
  flgA (BBQ_3160): flagella basal body P-ring formation protein FlgA [K02386]
  flgM (BBQ_3161): flagellar biosynthesis anti-sigma factor FlgM [K02398]
  BBQ_3162: flgN family protein [K02399]
  BBQ_3196: flagellar FliT family protein [K02423]
  fliS (BBQ_3197): flagellar protein FliS [K02422]
  fliE (BBQ_3198): flagellar hook-basal body complex protein FliE [K02408]
  fliF (BBQ_3199): flagellar M-ring protein FliF [K02409]
  fliG (BBQ_3200): flagellar motor switch protein FliG [K02410]
  BBQ_3201: flagellar assembly FliH family protein [K02411]
  fliI (BBQ_3202): flagellar protein export ATPase FliI [K02412; EC 7.4.2.8]
  fliJ (BBQ_3203): flagellar export protein FliJ [K02413]
  BBQ_3204: flagellar hook-length control FliK family protein [K02414]
  BBQ_3298: RNA polymerase sigma factor, sigma-70 family protein [K03086]
  fliR (BBQ_3372): flagellar biosynthetic protein FliR [K02421]
  fliQ (BBQ_3373): flagellar biosynthetic protein FliQ [K02420]
  fliP (BBQ_3374): flagellar biosynthetic protein FliP [K02419]
  fliO (BBQ_3375): flagellar biosynthetic protein FliO [K02418]
  fliN (BBQ_3376): flagellar motor switch protein FliN [K02417]
  fliM (BBQ_3377): flagellar motor switch protein FliM [K02416]
  BBQ_3378: flagellar basal body-associated FliL family protein [K02415]
  BBQ_3512: flagellar FliT family protein [K02423]
  BBQ_3513: flagellar hook-associated family protein [K02407]
  BBQ_3514: hypothetical protein [K02406]
  BBQ_3522: flagellar transcriptional activator family protein [K02403]
  flhC (BBQ_3523): flagellar transcriptional regulator FlhC [K02402]
  motA (BBQ_3524): flagellar motor stator protein MotA [K02556]
  motB (BBQ_3525): motility protein B [K02557]
  flhB (BBQ_3539): flagellar biosynthetic protein FlhB [K02401]
  flgL (BBQ_3568): flagellar hook-associated protein 3 [K02397]
  flgK (BBQ_3569): flagellar hook-associated protein FlgK [K02396]
  BBQ_3570: rod binding family protein [K02395]
  BBQ_3571: flagellar P-ring family protein [K02394]
  BBQ_3572: flagellar L-ring family protein [K02393]
  flgG (BBQ_3573): flagellar basal-body rod protein FlgG [K02392]
  BBQ_3574: flagellar hook-basal body family protein [K02391]
  BBQ_3575: flagellar hook-basal body family protein [K02390]
  BBQ_3576: flagellar hook capping - N-terminal region family protein [K02389]
  flgC (BBQ_3577): flagellar basal-body rod protein FlgC [K02388]
  flgB (BBQ_3578): flagellar basal-body rod protein FlgB [K02387]
  BBQ_3579: mannosyl-glycoendo-beta-N-acetylglucosaminidase family protein [K02395]
  flgA (BBQ_3580): flagella basal body P-ring formation protein FlgA [K02386]
  BBQ_3581: flgN family protein [K02399]
  flgM (BBQ_3582): flagellar biosynthesis anti-sigma factor FlgM [K02398]
  BBQ_3583: RNA polymerase sigma factor, FliA/WhiG family protein [K02405]
  BBQ_3584: flagellar protein FliL [K02415]
  BBQ_3585: flagellar hook-length control FliK family protein [K02414]
  fliS (BBQ_3587): flagellar protein FliS [K02422]
  BBQ_3588: flagellar hook-associated family protein [K02407]
  BBQ_3590: ATPase FliI/YscN family protein [K02412; EC 7.4.2.8]
  BBQ_3591: flagellar assembly FliH family protein [K02411]
  BBQ_3592: fliG C-terminal domain protein [K02410]
  fliF (BBQ_3593): flagellar M-ring protein FliF [K02409]
  BBQ_3594: flagellar hook-basal body complex FliE family protein [K02408]
  BBQ_3596: surface presentation of antigens family protein [K02416]
  fliN (BBQ_3597): flagellar motor switch protein FliN [K02417]
  fliP (BBQ_3598): flagellar biosynthetic protein FliP [K02419]
  BBQ_3599: bacterial export s, 3 family protein [K02420]
  BBQ_3600: bacterial export s, 1 family protein [K02421]
  BBQ_3601: flhB HrpN YscU SpaS family protein [K02401]
  flhA (BBQ_3602): flagellar biosynthesis protein FlhA [K02400]
  BBQ_3611: ompA family protein [K02557]
  motA (BBQ_3612): flagellar motor stator protein MotA [K02556]
  BBQ_3613: bacterial flagellin C-terminal helical region family protein [K02406]
  rpoN (BBQ_3890): RNA polymerase sigma-54 factor [K03092]
  rpoD (BBQ_4381): RNA polymerase sigma factor RpoD [K03086]
  BBQ_5276: flagellar hook-associated family protein [K02407]
  BBQ_542: flagellar transcriptional activator family protein [K02403]
  BBQ_699: bacterial extracellular solute-binding s, 3 family protein [K02424]

Name of this pathway: Flagellar assembly - Burkholderia pseudomallei MSHR511
KEGG pathway bpsm02040
Class: Cellular Processes > Cell motility

Related pathways
  Bacterial chemotaxis; Bacterial secretion system
